One subsystem of Lactobacillus delbrueckii subsp. sunkii strain JCM 17838 (Tjmoutinho/Lactobacillus), a genome-scale metabolic model of Lactobacillus delbrueckii subsp. allosunkii: 8 reactions and 5 genes.
The model file names no subsystems; reactions are grouped by the subsystem or pathway that their identifiers have in BiGG, VMH, KEGG or MetaCyc, so a group may be only a fragment of its pathway.

1. D-ribulose 5-phosphate formate-lyase (L-3,4-dihydroxybutan-2-one 4-phosphate-forming), EC 4.1.99.12
   D-Ribulose5-phosphate → Formate + H+ + 3-4-dihydroxy-2-butanone4-phosphate  (cytosol)
   Genes: 1050107_._3_._peg_._1902 and 1050107_._3_._peg_._1902

2. 5-amino-6-(D-ribitylamino)uracil butanedionetransferase, EC 2.5.1.78
   4--1-D-Ribitylamino-5-aminouracil + 3-4-dihydroxy-2-butanone4-phosphate ⇌ 2 H2O + Phosphate + H+ + 6-7-Dimethyl-8--1-D-ribityllumazine  (cytosol)
   Genes: 1050107_._3_._peg_._1901

3. 6,7-Dimethyl-8-(1-D-ribityl)lumazine:6,7-dimethyl-8-(1-D-ribityl)lumazine 2,3-butanediyltransferase, EC 2.5.1.9
   H+ + 2 6-7-Dimethyl-8--1-D-ribityllumazine → Riboflavin + 4--1-D-Ribitylamino-5-aminouracil  (cytosol)
   Genes: 1050107_._3_._peg_._1903

4. ATP:riboflavin 5'-phosphotransferase, EC 2.7.1.26
   ATP + Riboflavin ⇌ ADP + FMN + H+  (cytosol)
   Genes: 1050107_._3_._peg_._1216 and 1050107_._3_._peg_._1216

5. ATP:FMN adenylyltransferase, EC 2.7.7.2
   ATP + FMN → PPi + FAD  (cytosol)
   Genes: 1050107_._3_._peg_._1216 and 1050107_._3_._peg_._1216

6. GTP 7,8-8,9-dihydrolase (diphosphate-forming), EC 3.5.4.25
   3 H2O + GTP → PPi + Formate + 3 H+ + 2,5-Diamino-6-(5'-phosphoribosylamino)-4-pyrimidineone  (cytosol)
   Genes: 1050107_._3_._peg_._1902

7. 2,5-Diamino-6-hydroxy-4-(5-phosphoribosylamino)-pyrimidine 2-aminohydrolase, EC 3.5.4.26
   H2O + H+ + 2,5-Diamino-6-(5'-phosphoribosylamino)-4-pyrimidineone → NH3 + 5-Amino-6--5-phosphoribosylaminouracil  (cytosol)
   Genes: 1050107_._3_._peg_._1904 and 1050107_._3_._peg_._1904

8. 5-amino-6-(5-phosphoribitylamino)uracil:NADP+ 1'-oxidoreductase, EC 1.1.1.193
   NADP + 5-Amino-6--5-phosphoribitylaminouracil ⇌ NADPH + H+ + 5-Amino-6--5-phosphoribosylaminouracil  (cytosol)
   Genes: 1050107_._3_._peg_._1904 or 1050107_._3_._peg_._1904

Genes: 1050107_._3_._peg_._1902, 1050107_._3_._peg_._1216, 1050107_._3_._peg_._1901, 1050107_._3_._peg_._1903, 1050107_._3_._peg_._1904

Subsystem: Riboflavin metabolism